Pathway: Biosynthesis of cofactors - Vibrio anguillarum M3
KEGG pathway lag01240
Organism: Vibrio anguillarum M3 (Prokaryotes > Bacteria > other Gammaproteobacteria > Vibrio)
Derived from the reference map by orthology, which does not show that the pathway is active here.
Only part of this genome's gene assignments is listed here.
Class: Pathway map

[Heme biosynthesis, plants and bacteria, glutamate => heme (module M00121, complete in this genome)]
1) L-Glutamate => L-Glutamyl-tRNA(Glu). tRNA(Glu) + L-Glutamate + ATP <=> L-Glutamyl-tRNA(Glu) + Diphosphate + AMP (R05578, EC 6.1.1.17). Catalysed by glutamyl-tRNA synthetase: gltX (N175_04905).
2) L-Glutamyl-tRNA(Glu) => (S)-4-Amino-5-oxopentanoate. L-Glutamyl-tRNA(Glu) + NADPH + H+ <=> (S)-4-Amino-5-oxopentanoate + tRNA(Glu) + NADP+ (R04109, EC 1.2.1.70). Catalysed by glutamyl-tRNA reductase: hemA (N175_05130).
3) (S)-4-Amino-5-oxopentanoate => 5-Aminolevulinate. 5-Aminolevulinate <=> (S)-4-Amino-5-oxopentanoate (R02272, EC 5.4.3.8). Catalysed by glutamate-1-semialdehyde 2,1-aminomutase: N175_12510.
4) 5-Aminolevulinate => Porphobilinogen. 2 5-Aminolevulinate <=> Porphobilinogen + 2 H2O (R00036, EC 4.2.1.24). Catalysed by porphobilinogen synthase: N175_01455.
5) Porphobilinogen => Hydroxymethylbilane. 4 Porphobilinogen + H2O <=> Hydroxymethylbilane + 4 Ammonia (R00084, EC 2.5.1.61). Catalysed by hydroxymethylbilane synthase: N175_00725.
6) Hydroxymethylbilane => Uroporphyrinogen III. Hydroxymethylbilane <=> Uroporphyrinogen III + H2O (R03165, EC 4.2.1.75). Catalysed by uroporphyrinogen-III synthase: N175_00730.
7) Uroporphyrinogen III => Coproporphyrinogen III. Uroporphyrinogen III <=> Coproporphyrinogen III + 4 CO2 (R03197, EC 4.1.1.37). Catalysed by uroporphyrinogen decarboxylase: hemE (N175_14370).
8) Coproporphyrinogen III => Protoporphyrinogen IX. Coproporphyrinogen III + Oxygen <=> Protoporphyrinogen IX + 2 CO2 + 2 H2O (R03220, EC 1.3.3.3). Catalysed by coproporphyrinogen III oxidase: N175_00785. Alternatively: Coproporphyrinogen III + 2 S-Adenosyl-L-methionine <=> Protoporphyrinogen IX + 2 CO2 + 2 L-Methionine + 2 5'-Deoxyadenosine (R06895, EC 1.3.98.3). Catalysed by oxygen-independent coproporphyrinogen III oxidase: N175_01490.
9) Protoporphyrinogen IX => Protoporphyrin. Protoporphyrinogen IX + 3 Quinone <=> Protoporphyrin + 3 Hydroquinone (R09489, EC 1.3.5.3). Catalysed by menaquinone-dependent protoporphyrinogen oxidase: N175_01220.
10) Protoporphyrin => Heme. Protoporphyrin + Fe2+ <=> Heme + 2 H+ (R00310, EC 4.98.1.1). Catalysed by protoporphyrin/coproporphyrin ferrochelatase: N175_10655.

[Cobalamin biosynthesis, cobyrinate a,c-diamide => cobalamin (module M00122, complete in this genome)]
1) Cob(II)yrinate a,c diamide => Adenosyl cobyrinate a,c diamide. 2 ATP + 2 Cob(II)yrinate a,c diamide + [Reduced NADPH---hemoprotein reductase] <=> 2 Triphosphate + 2 Adenosyl cobyrinate a,c diamide + [Oxidized NADPH---hemoprotein reductase] (R12184, EC 2.5.1.17). Catalysed by cob(I)alamin adenosyltransferase: N175_10330.
2) Adenosyl cobyrinate a,c diamide => Adenosyl cobyrinate hexaamide. Adenosyl cobyrinate a,c diamide + 4 L-Glutamine + 4 ATP + 4 H2O <=> Adenosyl cobyrinate hexaamide + 4 L-Glutamate + 4 Orthophosphate + 4 ADP (R05225, EC 6.3.5.10). Catalysed by adenosylcobyric acid synthase: N175_15210.
3) Adenosyl cobyrinate hexaamide => Adenosyl cobinamide. ATP + Adenosyl cobyrinate hexaamide + (R)-1-Aminopropan-2-ol <=> ADP + Orthophosphate + Adenosyl cobinamide (R07302, EC 6.3.1.10). Catalysed by adenosylcobinamide-phosphate synthase: N175_04130.
4) Adenosyl cobinamide => Adenosyl cobinamide phosphate. Adenosyl cobinamide + ATP <=> Adenosyl cobinamide phosphate + ADP (R05221, EC 2.7.1.156). Catalysed by adenosylcobinamide kinase / adenosylcobinamide-phosphate guanylyltransferase: N175_07140. Alternatively: Adenosyl cobinamide + GTP <=> Adenosyl cobinamide phosphate + GDP (R06558, EC 2.7.1.156). Catalysed by adenosylcobinamide kinase / adenosylcobinamide-phosphate guanylyltransferase: N175_07140.
Alternative to steps 3-4: Adenosyl cobyrinate hexaamide => Adenosyl cobinamide phosphate. Adenosyl cobyrinate hexaamide + D-1-Aminopropan-2-ol O-phosphate + ATP <=> Adenosyl cobinamide phosphate + ADP + Orthophosphate (R06529, EC 6.3.1.10). Catalysed by adenosylcobinamide-phosphate synthase: N175_04130.
5) Adenosyl cobinamide phosphate => Adenosine-GDP-cobinamide. Adenosyl cobinamide phosphate + GTP <=> Adenosine-GDP-cobinamide + Diphosphate (R05222, EC 2.7.7.62). Catalysed by adenosylcobinamide kinase / adenosylcobinamide-phosphate guanylyltransferase: N175_07140.
6) New starting compound: Dimethylbenzimidazole => N1-(5-Phospho-alpha-D-ribosyl)-5,6-dimethylbenzimidazole. Nicotinate D-ribonucleotide + Dimethylbenzimidazole <=> Nicotinate + N1-(5-Phospho-alpha-D-ribosyl)-5,6-dimethylbenzimidazole + H+ (R04148, EC 2.4.2.21). Catalysed by nicotinate-nucleotide--dimethylbenzimidazole phosphoribosyltransferase: N175_07130.
7) N1-(5-Phospho-alpha-D-ribosyl)-5,6-dimethylbenzimidazole => alpha-Ribazole. N1-(5-Phospho-alpha-D-ribosyl)-5,6-dimethylbenzimidazole + H2O <=> alpha-Ribazole + Orthophosphate (R04594, EC 3.1.3.73). Catalysed by alpha-ribazole phosphatase: N175_07145.
8) Adenosine-GDP-cobinamide + alpha-Ribazole => Cobamide coenzyme. Cobamide coenzyme + GMP <=> Adenosine-GDP-cobinamide + alpha-Ribazole (R05223, EC 2.7.8.26). Catalysed by adenosylcobinamide-GDP ribazoletransferase: N175_07135.

[Riboflavin biosynthesis, plants and bacteria, GTP => riboflavin/FMN/FAD (module M00125, complete in this genome)]
1) GTP => 2,5-Diamino-6-(5-phospho-D-ribosylamino)pyrimidin-4(3H)-one. GTP + 4 H2O <=> Formate + 2,5-Diamino-6-(5-phospho-D-ribosylamino)pyrimidin-4(3H)-one + 2 Orthophosphate (R00425, EC 3.5.4.25). Catalysed by GTP cyclohydrolase II: N175_07655; 3,4-dihydroxy 2-butanone 4-phosphate synthase / GTP cyclohydrolase II: N175_04655.
2) 2,5-Diamino-6-(5-phospho-D-ribosylamino)pyrimidin-4(3H)-one => 5-Amino-6-(5'-phosphoribosylamino)uracil. 2,5-Diamino-6-(5-phospho-D-ribosylamino)pyrimidin-4(3H)-one + H2O <=> 5-Amino-6-(5'-phosphoribosylamino)uracil + Ammonia (R03459, EC 3.5.4.26). Catalysed by diaminohydroxyphosphoribosylaminopyrimidine deaminase / 5-amino-6-(5-phosphoribosylamino)uracil reductase: ribD (N175_04645).
3) 5-Amino-6-(5'-phosphoribosylamino)uracil => 5-Amino-6-(5'-phospho-D-ribitylamino)uracil. 5-Amino-6-(5'-phospho-D-ribitylamino)uracil + NADP+ <=> 5-Amino-6-(5'-phosphoribosylamino)uracil + NADPH + H+ (R03458, EC 1.1.1.193). Catalysed by diaminohydroxyphosphoribosylaminopyrimidine deaminase / 5-amino-6-(5-phosphoribosylamino)uracil reductase: ribD.
4) 5-Amino-6-(5'-phospho-D-ribitylamino)uracil => 5-Amino-6-(1-D-ribitylamino)uracil. 5-Amino-6-(5'-phospho-D-ribitylamino)uracil + H2O <=> 5-Amino-6-(1-D-ribitylamino)uracil + Orthophosphate (R07280, EC 3.1.3.104). Catalysed by FMN hydrolase / 5-amino-6-(5-phospho-D-ribitylamino)uracil phosphatase: N175_00685.
5) New starting compound: D-Ribulose 5-phosphate => L-3,4-Dihydroxybutan-2-one 4-phosphate. D-Ribulose 5-phosphate <=> L-3,4-Dihydroxybutan-2-one 4-phosphate + Formate (R07281, EC 4.1.99.12). Catalysed by 3,4-dihydroxy 2-butanone 4-phosphate synthase: N175_16775; 3,4-dihydroxy 2-butanone 4-phosphate synthase / GTP cyclohydrolase II: N175_04655.
6) 5-Amino-6-(1-D-ribitylamino)uracil + L-3,4-Dihydroxybutan-2-one 4-phosphate => 6,7-Dimethyl-8-(D-ribityl)lumazine. 5-Amino-6-(1-D-ribitylamino)uracil + L-3,4-Dihydroxybutan-2-one 4-phosphate <=> 6,7-Dimethyl-8-(D-ribityl)lumazine + 2 H2O + Orthophosphate (R04457, EC 2.5.1.78). Catalysed by 6,7-dimethyl-8-ribityllumazine synthase: ribH (N175_04660).
7) 6,7-Dimethyl-8-(D-ribityl)lumazine => Riboflavin. 2 6,7-Dimethyl-8-(D-ribityl)lumazine <=> Riboflavin + 5-Amino-6-(1-D-ribitylamino)uracil (R00066, EC 2.5.1.9). Catalysed by riboflavin synthase: N175_04650.
8) Riboflavin => FMN. ATP + Riboflavin <=> ADP + FMN (R00549, EC 2.7.1.26). Catalysed by riboflavin kinase / FMN adenylyltransferase: N175_12055.
9) FMN => FAD. ATP + FMN <=> Diphosphate + FAD (R00161, EC 2.7.7.2). Catalysed by riboflavin kinase / FMN adenylyltransferase: N175_12055.

[Menaquinone biosynthesis, chorismate (+ polyprenyl-PP) => menaquinol (module M00116, complete in this genome)]
1) Chorismate <=> Isochorismate (R01717, EC 5.4.4.2). Catalysed by menaquinone-specific isochorismate synthase: N175_06000.
2) Isochorismate => 2-Succinyl-5-enolpyruvyl-6-hydroxy-3-cyclohexene-1-carboxylate. Isochorismate + 2-Oxoglutarate <=> 2-Succinyl-5-enolpyruvyl-6-hydroxy-3-cyclohexene-1-carboxylate + CO2 (R08165, EC 2.2.1.9). Catalysed by 2-succinyl-5-enolpyruvyl-6-hydroxy-3-cyclohexene-1-carboxylate synthase: N175_06005.
3) 2-Succinyl-5-enolpyruvyl-6-hydroxy-3-cyclohexene-1-carboxylate => (1R,6R)-6-Hydroxy-2-succinylcyclohexa-2,4-diene-1-carboxylate. 2-Succinyl-5-enolpyruvyl-6-hydroxy-3-cyclohexene-1-carboxylate <=> (1R,6R)-6-Hydroxy-2-succinylcyclohexa-2,4-diene-1-carboxylate + Pyruvate (R08166, EC 4.2.99.20). Catalysed by 2-succinyl-6-hydroxy-2,4-cyclohexadiene-1-carboxylate synthase: N175_06010.
4) (1R,6R)-6-Hydroxy-2-succinylcyclohexa-2,4-diene-1-carboxylate => 2-Succinylbenzoate. 2-Succinylbenzoate + H2O <=> (1R,6R)-6-Hydroxy-2-succinylcyclohexa-2,4-diene-1-carboxylate (R04031, EC 4.2.1.113). Catalysed by o-succinylbenzoate synthase: N175_06020.
5) 2-Succinylbenzoate => 2-Succinylbenzoyl-CoA. ATP + 2-Succinylbenzoate + CoA <=> AMP + Diphosphate + 2-Succinylbenzoyl-CoA (R04030, EC 6.2.1.26). Catalysed by o-succinylbenzoate---CoA ligase: N175_06025.
6) 2-Succinylbenzoyl-CoA => 1,4-Dihydroxy-2-naphthoyl-CoA. 2-Succinylbenzoyl-CoA <=> 1,4-Dihydroxy-2-naphthoyl-CoA + H2O (R07263, EC 4.1.3.36). Catalysed by naphthoate synthase: N175_06015.
7) 1,4-Dihydroxy-2-naphthoyl-CoA => 1,4-Dihydroxy-2-naphthoate. 1,4-Dihydroxy-2-naphthoyl-CoA + H2O <=> 1,4-Dihydroxy-2-naphthoate + CoA (R07262, EC 3.1.2.28). Catalysed by 1,4-dihydroxy-2-naphthoyl-CoA hydrolase: N175_14865.
8) 1,4-Dihydroxy-2-naphthoate + all-trans-Polyprenyl diphosphate => Demethylmenaquinol. all-trans-Polyprenyl diphosphate + 1,4-Dihydroxy-2-naphthoate <=> Demethylmenaquinol + Diphosphate + CO2 (R10757, EC 2.5.1.74). Catalysed by 1,4-dihydroxy-2-naphthoate polyprenyltransferase: N175_02640.
9) Demethylmenaquinol => Menaquinol. Demethylmenaquinol + S-Adenosyl-L-methionine <=> Menaquinol + S-Adenosyl-L-homocysteine (R09736, EC 2.1.1.163). Catalysed by demethylmenaquinone methyltransferase / 2-methoxy-6-polyprenyl-1,4-benzoquinol methylase: ubiE (N175_01420).

[Ubiquinone biosynthesis, prokaryotes, chorismate (+ polyprenyl-PP) => ubiquinol (module M00117, complete in this genome)]
1) Chorismate <=> 4-Hydroxybenzoate. 4-Hydroxybenzoate + Pyruvate <=> Chorismate (R01302, EC 4.1.3.40). Catalysed by chorismate lyase: N175_00520.
2) 4-Hydroxybenzoate + all-trans-Polyprenyl diphosphate => 4-Hydroxy-3-polyprenylbenzoate. all-trans-Polyprenyl diphosphate + 4-Hydroxybenzoate <=> 4-Hydroxy-3-polyprenylbenzoate + Diphosphate (R05000, EC 2.5.1.39). Catalysed by 4-hydroxybenzoate polyprenyltransferase: ubiA (N175_00515).
3) 4-Hydroxy-3-polyprenylbenzoate => 2-Polyprenylphenol. 2-Polyprenylphenol + CO2 <=> 4-Hydroxy-3-polyprenylbenzoate (R04985, EC 4.1.1.98). Catalysed by 4-hydroxy-3-polyprenylbenzoate decarboxylase: N175_00020; flavin prenyltransferase: N175_03300.
4) 2-Polyprenylphenol => 2-Polyprenyl-6-hydroxyphenol. 2-Polyprenylphenol + NADPH + H+ + Oxygen <=> 2-Polyprenyl-6-hydroxyphenol + NADP+ + H2O (R08768, EC 1.14.13.240). Catalysed by 2-polyprenylphenol 6-hydroxylase: N175_03695.
5) 2-Polyprenyl-6-hydroxyphenol => 2-Polyprenyl-6-methoxyphenol. 2-Polyprenyl-6-hydroxyphenol + S-Adenosyl-L-methionine <=> 2-Polyprenyl-6-methoxyphenol + S-Adenosyl-L-homocysteine (R08769, EC 2.1.1.222). Catalysed by 2-polyprenyl-6-hydroxyphenyl methylase / 3-demethylubiquinone-9 3-methyltransferase: N175_09020.
6) 2-Polyprenyl-6-methoxyphenol => 2-Methoxy-6-all-trans-polyprenyl-1,4-benzoquinol. 2-Polyprenyl-6-methoxyphenol + Oxygen <=> 2-Methoxy-6-all-trans-polyprenyl-1,4-benzoquinol + H2O (R12658, EC 1.14.13.-). Catalysed by 2-octaprenyl-6-methoxyphenol hydroxylase: N175_03690.
7) 2-Methoxy-6-all-trans-polyprenyl-1,4-benzoquinol => 5-Methoxy-2-methyl-3-(all-trans-polyprenyl)benzene-1,4-diol. S-Adenosyl-L-methionine + 2-Methoxy-6-all-trans-polyprenyl-1,4-benzoquinol <=> S-Adenosyl-L-homocysteine + 5-Methoxy-2-methyl-3-(all-trans-polyprenyl)benzene-1,4-diol (R09737, EC 2.1.1.201). Catalysed by demethylmenaquinone methyltransferase / 2-methoxy-6-polyprenyl-1,4-benzoquinol methylase: ubiE.
8) 5-Methoxy-2-methyl-3-(all-trans-polyprenyl)benzene-1,4-diol => 3-Demethylubiquinol. 5-Methoxy-2-methyl-3-(all-trans-polyprenyl)benzene-1,4-diol + Reduced acceptor + Oxygen <=> 3-Demethylubiquinol + Acceptor + H2O (R12067, EC 1.14.99.60). Catalysed by 3-demethoxyubiquinol 3-hydroxylase: N175_10775.
9) 3-Demethylubiquinol => Ubiquinol. S-Adenosyl-L-methionine + 3-Demethylubiquinol <=> S-Adenosyl-L-homocysteine + Ubiquinol (R12657, EC 2.1.1.64). Catalysed by 2-polyprenyl-6-hydroxyphenyl methylase / 3-demethylubiquinone-9 3-methyltransferase: N175_09020.

[Thiamine biosynthesis, prokaryotes, AIR (+ DXP/tyrosine) => TMP/TPP (module M00127, complete in this genome)]
1) Sulfur-carrier protein => Adenylyl-[sulfur-carrier protein]. Sulfur-carrier protein + ATP <=> Adenylyl-[sulfur-carrier protein] + Diphosphate (R07459, EC 2.7.7.73). Catalysed by sulfur carrier protein ThiS adenylyltransferase: N175_01275.
2) Adenylyl-[sulfur-carrier protein] => Thiocarboxy-[sulfur-carrier protein]. [Enzyme]-S-sulfanylcysteine + Adenylyl-[sulfur-carrier protein] + Reduced acceptor <=> AMP + Thiocarboxy-[sulfur-carrier protein] + [Enzyme]-cysteine + Acceptor (R07461, EC 2.8.1.4). Catalysed by tRNA uracil 4-sulfurtransferase: N175_11145.
3) New starting compound: L-Tyrosine => Iminoglycine. L-Tyrosine + S-Adenosyl-L-methionine + Reduced acceptor <=> Iminoglycine + 4-Cresol + 5'-Deoxyadenosine + L-Methionine + Acceptor (R10246, EC 4.1.99.19). Catalysed by 2-iminoacetate synthase: thiH (N175_01290).
4) 1-Deoxy-D-xylulose 5-phosphate + Iminoglycine + Thiocarboxy-[sulfur-carrier protein] => 2-[(2R,5Z)-2-Carboxy-4-methylthiazol-5(2H)-ylidene]ethyl phosphate. 1-Deoxy-D-xylulose 5-phosphate + Iminoglycine + Thiocarboxy-[sulfur-carrier protein] <=> 2-[(2R,5Z)-2-Carboxy-4-methylthiazol-5(2H)-ylidene]ethyl phosphate + Sulfur-carrier protein + 2 H2O (R10247, EC 2.8.1.10). Catalysed by thiazole synthase: N175_01285.
5) 2-[(2R,5Z)-2-Carboxy-4-methylthiazol-5(2H)-ylidene]ethyl phosphate => 2-(2-Carboxy-4-methylthiazol-5-yl)ethyl phosphate. Reaction R09977.
6) New starting compound: Aminoimidazole ribotide => 4-Amino-2-methyl-5-(phosphooxymethyl)pyrimidine. Aminoimidazole ribotide + S-Adenosyl-L-methionine <=> 4-Amino-2-methyl-5-(phosphooxymethyl)pyrimidine + 5'-Deoxyadenosine + L-Methionine + Formate + CO (R03472, EC 4.1.99.17). Catalysed by phosphomethylpyrimidine synthase: N175_01265.
7) 4-Amino-2-methyl-5-(phosphooxymethyl)pyrimidine => 4-Amino-5-hydroxymethyl-2-methylpyrimidine diphosphate. ATP + 4-Amino-2-methyl-5-(phosphooxymethyl)pyrimidine <=> ADP + 4-Amino-5-hydroxymethyl-2-methylpyrimidine diphosphate (R04509, EC 2.7.4.7). Catalysed by hydroxymethylpyrimidine/phosphomethylpyrimidine kinase: N175_11625.
8) 4-Amino-5-hydroxymethyl-2-methylpyrimidine diphosphate + 2-(2-Carboxy-4-methylthiazol-5-yl)ethyl phosphate => Thiamin monophosphate. 4-Amino-5-hydroxymethyl-2-methylpyrimidine diphosphate + 2-(2-Carboxy-4-methylthiazol-5-yl)ethyl phosphate <=> Thiamin monophosphate + Diphosphate + CO2 (R10712, EC 2.5.1.3). Catalysed by thiamine-phosphate pyrophosphorylase: N175_01270.
9) Thiamin monophosphate => Thiamin diphosphate. ATP + Thiamin monophosphate <=> ADP + Thiamin diphosphate (R00617, EC 2.7.4.16). Catalysed by thiamine-monophosphate kinase: N175_04670.

[Ubiquinone biosynthesis, O2-independent, prokaryotes, chorismate (+ polyprenyl-PP) => ubiquinol (module M00989, complete in this genome)]
1) Chorismate <=> 4-Hydroxybenzoate. Reaction R01302 (N175_00520), as in step 1 of module M00117.
2) 4-Hydroxybenzoate + all-trans-Polyprenyl diphosphate => 4-Hydroxy-3-polyprenylbenzoate. Reaction R05000 (ubiA), as in step 2 of module M00117.
3) 4-Hydroxy-3-polyprenylbenzoate => 2-Polyprenylphenol. Reaction R04985 (N175_00020, N175_03300), as in step 3 of module M00117.
4) 2-Polyprenylphenol => 2-Polyprenyl-6-hydroxyphenol. 2-Polyprenylphenol + Prephenate + Acceptor <=> 2-Polyprenyl-6-hydroxyphenol + Phenylpyruvate + CO2 + Reduced acceptor (R13439, EC 1.97.1.15). Catalysed by 2-(all-trans-polyprenyl)phenol 6-hydroxylase (prephenate) UbiU: N175_12360; 2-(all-trans-polyprenyl)phenol 6-hydroxylase (prephenate) UbiV: N175_12365.
5) 2-Polyprenyl-6-hydroxyphenol => 2-Polyprenyl-6-methoxyphenol. Reaction R08769 (N175_09020), as in step 5 of module M00117.
6) 2-Polyprenyl-6-methoxyphenol => 2-Methoxy-6-all-trans-polyprenyl-1,4-benzoquinol. 2-Polyprenyl-6-methoxyphenol + Prephenate + Acceptor <=> 2-Methoxy-6-all-trans-polyprenyl-1,4-benzoquinol + Phenylpyruvate + CO2 + Reduced acceptor (R13440, EC 1.97.1.15). Catalysed by 2-(all-trans-polyprenyl)phenol 6-hydroxylase (prephenate) UbiU: N175_12360; 2-(all-trans-polyprenyl)phenol 6-hydroxylase (prephenate) UbiV: N175_12365.
7) 2-Methoxy-6-all-trans-polyprenyl-1,4-benzoquinol => 5-Methoxy-2-methyl-3-(all-trans-polyprenyl)benzene-1,4-diol. Reaction R09737 (ubiE), as in step 7 of module M00117.
8) 5-Methoxy-2-methyl-3-(all-trans-polyprenyl)benzene-1,4-diol => 3-Demethylubiquinol. 5-Methoxy-2-methyl-3-(all-trans-polyprenyl)benzene-1,4-diol + Prephenate + Acceptor <=> 3-Demethylubiquinol + Phenylpyruvate + CO2 + Reduced acceptor (R13441, EC 1.97.1.15). Catalysed by 2-(all-trans-polyprenyl)phenol 6-hydroxylase (prephenate) UbiU: N175_12360; 2-(all-trans-polyprenyl)phenol 6-hydroxylase (prephenate) UbiV: N175_12365.
9) 3-Demethylubiquinol => Ubiquinol. Reaction R12657 (N175_09020), as in step 9 of module M00117.

[De novo pyrimidine biosynthesis, glutamine (+ PRPP) => UMP (module M00051, complete in this genome)]
1) L-Glutamine => Carbamoyl phosphate. 2 ATP + L-Glutamine + HCO3- + H2O <=> 2 ADP + Orthophosphate + L-Glutamate + Carbamoyl phosphate (R00575, EC 6.3.5.5). Catalysed by carbamoyl-phosphate synthase large subunit: carB (N175_04105); carbamoyl-phosphate synthase small subunit: N175_04100.
2) Carbamoyl phosphate => N-Carbamoyl-L-aspartate. Carbamoyl phosphate + L-Aspartate <=> Orthophosphate + N-Carbamoyl-L-aspartate (R01397, EC 2.1.3.2). Catalysed by aspartate carbamoyltransferase catalytic subunit: N175_02495, N175_03455; aspartate carbamoyltransferase regulatory subunit: N175_02490, N175_03450.
3) N-Carbamoyl-L-aspartate => (S)-Dihydroorotate. (S)-Dihydroorotate + H2O <=> N-Carbamoyl-L-aspartate (R01993, EC 3.5.2.3). Catalysed by dihydroorotase: N175_16060.
4) (S)-Dihydroorotate => Orotate. (S)-Dihydroorotate + Quinone <=> Orotate + Hydroquinone (R01868, EC 1.3.5.2). Catalysed by dihydroorotate dehydrogenase: N175_08570.
5) Orotate + 5-Phospho-alpha-D-ribose 1-diphosphate => Orotidine 5'-phosphate. Orotidine 5'-phosphate + Diphosphate <=> Orotate + 5-Phospho-alpha-D-ribose 1-diphosphate (R01870, EC 2.4.2.10). Catalysed by orotate phosphoribosyltransferase: pyrE (N175_01945).
6) Orotidine 5'-phosphate => UMP. Orotidine 5'-phosphate <=> UMP + CO2 (R00965, EC 4.1.1.23). Catalysed by orotidine-5'-phosphate decarboxylase: N175_09925.

[Pyrimidine ribonucleotide biosynthesis, UMP => UDP/UTP,CDP/CTP (module M00052, complete in this genome)]
1) UMP <=> UDP. ATP + UMP <=> ADP + UDP (R00158, EC 2.7.4.22). Catalysed by uridylate kinase: N175_04705.
2) UDP <=> UTP. ATP + UDP <=> ADP + UTP (R00156, EC 2.7.4.6). Catalysed by nucleoside-diphosphate kinase: ndk (N175_11685).
3) UTP => CTP. ATP + UTP + Ammonia <=> ADP + Orthophosphate + CTP (R00571, EC 6.3.4.2). Catalysed by CTP synthase: pyrG (N175_03805). Alternatively: ATP + UTP + L-Glutamine + H2O <=> ADP + Orthophosphate + CTP + L-Glutamate (R00573, EC 6.3.4.2). Catalysed by CTP synthase: pyrG.
4) CTP <=> CDP. ATP + CDP <=> ADP + CTP (R00570, EC 2.7.4.6). Catalysed by nucleoside-diphosphate kinase: ndk.

[Coenzyme A biosynthesis, pantothenate => CoA (module M00120, complete in this genome)]
1) Pantothenate => D-4'-Phosphopantothenate. ATP + Pantothenate <=> ADP + D-4'-Phosphopantothenate (R03018, EC 2.7.1.33). Catalysed by type I pantothenate kinase: N175_14450.
2) D-4'-Phosphopantothenate => (R)-4'-Phosphopantothenoyl-L-cysteine. CTP + D-4'-Phosphopantothenate + L-Cysteine <=> CMP + Diphosphate + (R)-4'-Phosphopantothenoyl-L-cysteine (R04231, EC 6.3.2.5). Catalysed by phosphopantothenoylcysteine decarboxylase / phosphopantothenate---cysteine ligase: N175_01965.
3) (R)-4'-Phosphopantothenoyl-L-cysteine => Pantetheine 4'-phosphate. (R)-4'-Phosphopantothenoyl-L-cysteine <=> Pantetheine 4'-phosphate + CO2 (R03269, EC 4.1.1.36). Catalysed by phosphopantothenoylcysteine decarboxylase / phosphopantothenate---cysteine ligase: N175_01965.
4) Pantetheine 4'-phosphate => Dephospho-CoA. ATP + Pantetheine 4'-phosphate <=> Diphosphate + Dephospho-CoA (R03035, EC 2.7.7.3). Catalysed by pantetheine-phosphate adenylyltransferase: N175_01995.
5) Dephospho-CoA => CoA. ATP + Dephospho-CoA <=> ADP + CoA (R00130, EC 2.7.1.24). Catalysed by dephospho-CoA kinase: coaE (N175_12795).

[Adenine ribonucleotide biosynthesis, IMP => ADP,ATP (module M00049, complete in this genome)]
1) IMP => N6-(1,2-Dicarboxyethyl)-AMP. GTP + IMP + L-Aspartate <=> GDP + Orthophosphate + N6-(1,2-Dicarboxyethyl)-AMP (R01135, EC 6.3.4.4). Catalysed by adenylosuccinate synthase: N175_02980.
2) N6-(1,2-Dicarboxyethyl)-AMP => AMP. N6-(1,2-Dicarboxyethyl)-AMP <=> Fumarate + AMP (R01083, EC 4.3.2.2). Catalysed by adenylosuccinate lyase: N175_09570.
3) AMP => ADP. ATP + AMP <=> 2 ADP (R00127, EC 2.7.4.3). Catalysed by adenylate kinase: adk (N175_10660).
4) ADP => ATP. ATP + NDP <=> ADP + Nucleoside triphosphate (R00331, EC 2.7.4.6). Catalysed by nucleoside-diphosphate kinase: ndk.

[C1-unit interconversion, prokaryotes (module M00140, complete in this genome)]
1) Tetrahydrofolate => 5,10-Methylenetetrahydrofolate. 5,10-Methylenetetrahydrofolate + Glycine + H2O <=> Tetrahydrofolate + L-Serine (R00945, EC 2.1.2.1). Catalysed by glycine hydroxymethyltransferase: N175_10875, N175_18310.
2) 5,10-Methylenetetrahydrofolate <=> 5,10-Methenyltetrahydrofolate. 5,10-Methylenetetrahydrofolate + NADP+ <=> 5,10-Methenyltetrahydrofolate + NADPH (R01220, EC 1.5.1.5). Catalysed by methylenetetrahydrofolate dehydrogenase (NADP+) / methenyltetrahydrofolate cyclohydrolase: N175_10095.
3) 5,10-Methenyltetrahydrofolate <=> 10-Formyltetrahydrofolate. 5,10-Methenyltetrahydrofolate + H2O <=> 10-Formyltetrahydrofolate + H+ (R01655, EC 3.5.4.9). Catalysed by methylenetetrahydrofolate dehydrogenase (NADP+) / methenyltetrahydrofolate cyclohydrolase: N175_10095.
4) 10-Formyltetrahydrofolate => Tetrahydrofolate. Tetrahydrofolate + Formate + ATP <=> ADP + Orthophosphate + 10-Formyltetrahydrofolate (R00943, EC 6.3.4.3). Catalysed by formate--tetrahydrofolate ligase: N175_14965.

[Pyridoxal phosphate biosynthesis, erythrose-4P => pyridoxal-P (module M00124, complete in this genome)]
1) D-Erythrose 4-phosphate <=> 4-Phospho-D-erythronate. D-Erythrose 4-phosphate + NAD+ + H2O <=> 4-Phospho-D-erythronate + NADH + H+ (R01825, EC 1.2.1.72). Catalysed by D-erythrose 4-phosphate dehydrogenase: gapA (N175_13515).
2) 4-Phospho-D-erythronate <=> 2-Oxo-3-hydroxy-4-phosphobutanoate. Reaction R04210.
3) 2-Oxo-3-hydroxy-4-phosphobutanoate <=> O-Phospho-4-hydroxy-L-threonine. O-Phospho-4-hydroxy-L-threonine + 2-Oxoglutarate <=> 2-Oxo-3-hydroxy-4-phosphobutanoate + L-Glutamate (R05085, EC 2.6.1.52). Catalysed by phosphoserine aminotransferase: N175_09575.
4) O-Phospho-4-hydroxy-L-threonine => 2-Amino-3-oxo-4-phosphonooxybutyrate. O-Phospho-4-hydroxy-L-threonine + NAD+ <=> 2-Amino-3-oxo-4-phosphonooxybutyrate + NADH + H+ (R05681, EC 1.1.1.262). Catalysed by 4-hydroxythreonine-4-phosphate dehydrogenase: pdxA (N175_13700).
5) 2-Amino-3-oxo-4-phosphonooxybutyrate => 3-Amino-2-oxopropyl phosphate. 2-Amino-3-oxo-4-phosphonooxybutyrate <=> 3-Amino-2-oxopropyl phosphate + CO2 (R07406, EC 1.1.1.262). Catalysed by 4-hydroxythreonine-4-phosphate dehydrogenase: pdxA.
6) 3-Amino-2-oxopropyl phosphate => Pyridoxine phosphate. Reaction R05838.
7) Pyridoxine phosphate => Pyridoxal phosphate. Reaction R00278.

[Lipoic acid biosynthesis, plants and bacteria, octanoyl-ACP => dihydrolipoyl-E2/H (module M00881, complete in this genome)]
1) Octanoyl-[acp] => [Lipoyl-carrier protein E2]-N6-octanoyl-L-lysine. Octanoyl-[acp] + Lipoyl-carrier protein E2 <=> [Lipoyl-carrier protein E2]-N6-octanoyl-L-lysine + Acyl-carrier protein (R12427, EC 2.3.1.181). Catalysed by lipoyl(octanoyl) transferase: N175_10860.
2) [Lipoyl-carrier protein E2]-N6-octanoyl-L-lysine => Enzyme N6-(dihydrolipoyl)lysine. [Lipoyl-carrier protein E2]-N6-octanoyl-L-lysine + [Fe-S] cluster scaffold protein carrying a [4Fe-4S]2+ cluster + 2 S-Adenosyl-L-methionine + 2 Reduced [2Fe-2S] ferredoxin + 8 H+ <=> Enzyme N6-(dihydrolipoyl)lysine + [Fe-S] cluster scaffold protein + 2 Hydrogen sulfide + 4 Fe2+ + 2 L-Methionine + 2 5'-Deoxyadenosine + 2 Oxidized [2Fe-2S] ferredoxin (R12423, EC 2.8.1.8). Catalysed by lipoyl synthase: N175_10865.
3) From the substrate of step 1: Octanoyl-[acp] => [Glycine cleavage system H]-N6-octanoyl-L-lysine. Octanoyl-[acp] + Glycine cleavage system H <=> [Glycine cleavage system H]-N6-octanoyl-L-lysine + Acyl-carrier protein (R12428, EC 2.3.1.181). Catalysed by lipoyl(octanoyl) transferase: N175_10860.
4) [Glycine cleavage system H]-N6-octanoyl-L-lysine => Dihydrolipoylprotein. [Glycine cleavage system H]-N6-octanoyl-L-lysine + [Fe-S] cluster scaffold protein carrying a [4Fe-4S]2+ cluster + 2 S-Adenosyl-L-methionine + 2 Reduced [2Fe-2S] ferredoxin + 8 H+ <=> Dihydrolipoylprotein + [Fe-S] cluster scaffold protein + 2 Hydrogen sulfide + 4 Fe2+ + 2 L-Methionine + 2 5'-Deoxyadenosine + 2 Oxidized [2Fe-2S] ferredoxin (R12424, EC 2.8.1.8). Catalysed by lipoyl synthase: N175_10865.

[Glutathione biosynthesis, glutamate => glutathione (module M00118, complete in this genome)]
1) L-Glutamate => gamma-L-Glutamyl-L-cysteine. ATP + L-Glutamate + L-Cysteine <=> ADP + Orthophosphate + gamma-L-Glutamyl-L-cysteine (R00894, EC 6.3.2.2). Catalysed by glutamate---cysteine ligase: N175_12850.
2) gamma-L-Glutamyl-L-cysteine => Glutathione. ATP + gamma-L-Glutamyl-L-cysteine + Glycine <=> ADP + Orthophosphate + Glutathione (R00497, EC 6.3.2.3). Catalysed by glutathione synthase: N175_13550.

[Siroheme biosynthesis, glutamyl-tRNA => siroheme (module M00846, partly present)]
1) L-Glutamyl-tRNA(Glu) => (S)-4-Amino-5-oxopentanoate. Reaction R04109 (hemA), as in step 2 of module M00121.
2) (S)-4-Amino-5-oxopentanoate => 5-Aminolevulinate. Reaction R02272 (N175_12510), as in step 3 of module M00121.
3) 5-Aminolevulinate => Porphobilinogen. Reaction R00036 (N175_01455), as in step 4 of module M00121.
4) Porphobilinogen => Hydroxymethylbilane. Reaction R00084 (N175_00725), as in step 5 of module M00121.
5) Hydroxymethylbilane => Uroporphyrinogen III. Reaction R03165 (N175_00730), as in step 6 of module M00121.
6) Uroporphyrinogen III => Precorrin 2. 2 S-Adenosyl-L-methionine + Uroporphyrinogen III <=> 2 S-Adenosyl-L-homocysteine + Precorrin 2 (R03194, EC 2.1.1.107). Catalysed by uroporphyrin-III C-methyltransferase: N175_03200, N175_15420; uroporphyrin-III C-methyltransferase: N175_00735.
7) Precorrin 2 => Sirohydrochlorin. Precorrin 2 + NAD+ <=> Sirohydrochlorin + NADH + H+ (R03947, EC 1.3.1.76). Catalysed by precorrin-2 dehydrogenase: N175_08670.
8) Sirohydrochlorin => Siroheme. Reaction R02864.

[Pimeloyl-ACP biosynthesis, BioC-BioH pathway, malonyl-ACP => pimeloyl-ACP (module M00572, partly present)]
1) Malonyl-[acyl-carrier protein] => Malonyl-[acp] methyl ester. Reaction R09543.
2) Malonyl-[acp] methyl ester => 3-Ketoglutaryl-[acp] methyl ester. Malonyl-[acp] methyl ester + Malonyl-[acyl-carrier protein] <=> 3-Ketoglutaryl-[acp] methyl ester + CO2 + Acyl-carrier protein (R10115, EC 2.3.1.179, 2.3.1.41). Catalysed by 3-oxoacyl-[acyl-carrier-protein] synthase I: N175_05445, N175_06235; 3-oxoacyl-[acyl-carrier-protein] synthase II: N175_05890, N175_06220.
3) 3-Ketoglutaryl-[acp] methyl ester => 3-Hydroxyglutaryl-[acp] methyl ester. 3-Ketoglutaryl-[acp] methyl ester + NADPH + H+ <=> 3-Hydroxyglutaryl-[acp] methyl ester + NADP+ (R10116, EC 1.1.1.100). Catalysed by 3-oxoacyl-[acyl-carrier protein] reductase: fabG (N175_05880), fabG (N175_06225).
4) 3-Hydroxyglutaryl-[acp] methyl ester => Enoylglutaryl-[acp] methyl ester. 3-Hydroxyglutaryl-[acp] methyl ester <=> Enoylglutaryl-[acp] methyl ester + H2O (R10117, EC 4.2.1.59). Catalysed by 3-hydroxyacyl-[acyl-carrier-protein] dehydratase: N175_04750.
5) Enoylglutaryl-[acp] methyl ester => Glutaryl-[acp] methyl ester. Reaction R10118.
6) Glutaryl-[acp] methyl ester => 3-Ketopimeloyl-[acp] methyl ester. Glutaryl-[acp] methyl ester + Malonyl-[acyl-carrier protein] <=> 3-Ketopimeloyl-[acp] methyl ester + CO2 + Acyl-carrier protein (R10119, EC 2.3.1.179, 2.3.1.41). Catalysed by 3-oxoacyl-[acyl-carrier-protein] synthase I: N175_05445, N175_06235; 3-oxoacyl-[acyl-carrier-protein] synthase II: N175_05890, N175_06220.
7) 3-Ketopimeloyl-[acp] methyl ester => 3-Hydroxypimeloyl-[acp] methyl ester. 3-Ketopimeloyl-[acp] methyl ester + NADPH + H+ <=> 3-Hydroxypimeloyl-[acp] methyl ester + NADP+ (R10120, EC 1.1.1.100). Catalysed by 3-oxoacyl-[acyl-carrier protein] reductase: fabG.
8) 3-Hydroxypimeloyl-[acp] methyl ester => Enoylpimeloyl-[acp] methyl ester. 3-Hydroxypimeloyl-[acp] methyl ester <=> Enoylpimeloyl-[acp] methyl ester + H2O (R10121, EC 4.2.1.59). Catalysed by 3-hydroxyacyl-[acyl-carrier-protein] dehydratase: N175_04750.
9) Enoylpimeloyl-[acp] methyl ester => Pimeloyl-[acyl-carrier protein] methyl ester. Reaction R10122.
10) Pimeloyl-[acyl-carrier protein] methyl ester => Pimeloyl-[acyl-carrier protein]. Reaction R09725.

[Pantothenate biosynthesis, valine/L-aspartate => pantothenate (module M00119, partly present)]
1) L-Valine <=> 3-Methyl-2-oxobutanoic acid. L-Valine + 2-Oxoglutarate <=> 3-Methyl-2-oxobutanoic acid + L-Glutamate (R01214, EC 2.6.1.42). Catalysed by branched-chain amino acid aminotransferase: N175_00980.
2) 3-Methyl-2-oxobutanoic acid => 2-Dehydropantoate. 5,10-Methylenetetrahydrofolate + 3-Methyl-2-oxobutanoic acid + H2O <=> Tetrahydrofolate + 2-Dehydropantoate (R01226, EC 2.1.2.11). Catalysed by 3-methyl-2-oxobutanoate hydroxymethyltransferase: N175_12675.
3) 2-Dehydropantoate => (R)-Pantoate. (R)-Pantoate + NADP+ <=> 2-Dehydropantoate + NADPH + H+ (R02472, EC 1.1.1.169). Catalysed by 2-dehydropantoate 2-reductase: N175_04470.
4) New starting compound: L-Aspartate => beta-Alanine. Reaction R00489.
5) (R)-Pantoate + beta-Alanine => Pantothenate. ATP + (R)-Pantoate + beta-Alanine <=> AMP + Diphosphate + Pantothenate (R02473, EC 6.3.2.1). Catalysed by pantoate--beta-alanine ligase: panC (N175_12680).

[Further reactions]
Coproporphyrin III => Fe-coproporphyrin III. Fe-coproporphyrin III + 2 H+ <=> Coproporphyrin III + Fe2+ (R11329, EC 4.99.1.9). Catalysed by protoporphyrin/coproporphyrin ferrochelatase: N175_10655.
Quinolinate => Nicotinate D-ribonucleotide. Nicotinate D-ribonucleotide + Diphosphate + CO2 <=> Quinolinate + 5-Phospho-alpha-D-ribose 1-diphosphate (R03348, EC 2.4.2.19). Catalysed by nicotinate-nucleotide pyrophosphorylase (carboxylating): N175_12765.
D-Fructose 6-phosphate => D-Mannose 6-phosphate. D-Mannose 6-phosphate <=> D-Fructose 6-phosphate (R00772, EC 5.3.1.8). Catalysed by mannose-6-phosphate isomerase: N175_08905.
7,8-Dihydroneopterin => 6-(Hydroxymethyl)-7,8-dihydropterin. 7,8-Dihydroneopterin <=> Glycolaldehyde + 6-(Hydroxymethyl)-7,8-dihydropterin (R03504, EC 4.1.2.25). Catalysed by 7,8-dihydroneopterin aldolase/epimerase/oxygenase: folB (N175_13035).
6-(Hydroxymethyl)-7,8-dihydropterin => Dihydropteroate. 6-(Hydroxymethyl)-7,8-dihydropterin + 4-Aminobenzoate <=> Dihydropteroate + H2O (R03066, EC 2.5.1.15). Catalysed by dihydropteroate synthase: folP (N175_12440).
6-Hydroxymethyl-7,8-dihydropterin diphosphate => Dihydropteroate. 6-Hydroxymethyl-7,8-dihydropterin diphosphate + 4-Aminobenzoate <=> Diphosphate + Dihydropteroate (R03067, EC 2.5.1.15). Catalysed by dihydropteroate synthase: folP.
D-Glucose 1-phosphate => UDP-glucose. UTP + D-Glucose 1-phosphate <=> Diphosphate + UDP-glucose (R00289, EC 2.7.7.9). Catalysed by UTP--glucose-1-phosphate uridylyltransferase: N175_14045.
UDP-glucose => UDP-glucuronate. UDP-glucose + H2O + 2 NAD+ <=> UDP-glucuronate + 2 NADH + 2 H+ (R00286, EC 1.1.1.22). Catalysed by UDPglucose 6-dehydrogenase: N175_02305, N175_10970.
Pimeloyl-[acyl-carrier protein] => 8-Amino-7-oxononanoate. Pimeloyl-[acyl-carrier protein] + L-Alanine <=> 8-Amino-7-oxononanoate + Acyl-carrier protein + CO2 (R10124, EC 2.3.1.47). Catalysed by 8-amino-7-oxononanoate synthase: N175_06420.
Pimeloyl-CoA => 8-Amino-7-oxononanoate. Pimeloyl-CoA + L-Alanine <=> 8-Amino-7-oxononanoate + CoA + CO2 (R03210, EC 2.3.1.47). Catalysed by 8-amino-7-oxononanoate synthase: N175_06420.
L-Aspartate => Iminoaspartate. L-Aspartate + Oxygen <=> Iminoaspartate + Hydrogen peroxide (R00481, EC 1.4.3.16). Catalysed by L-aspartate oxidase: N175_03725.
(8S)-3',8-Cyclo-7,8-dihydroguanosine 5'-triphosphate => Precursor Z. (8S)-3',8-Cyclo-7,8-dihydroguanosine 5'-triphosphate + H2O <=> Precursor Z + Diphosphate (R11372, EC 4.6.1.17). Catalysed by cyclic pyranopterin monophosphate synthase: moaC (N175_10395).
Precursor Z => Molybdopterin. Precursor Z + 2 Thiocarboxy-[sulfur-carrier protein] <=> Molybdopterin + 2 Sulfur-carrier protein (R09395, EC 2.8.1.12). Catalysed by molybdopterin synthase catalytic subunit: moaE (N175_10385).
Molybdopterin => Adenylated molybdopterin. ATP + Molybdopterin <=> Diphosphate + Adenylated molybdopterin (R09726, EC 2.7.7.75). Catalysed by molybdopterin adenylyltransferase: N175_10400.
Chorismate => 4-Amino-4-deoxychorismate. Chorismate + L-Glutamine <=> 4-Amino-4-deoxychorismate + L-Glutamate (R01716, EC 2.6.1.85). Catalysed by para-aminobenzoate synthetase component I: pabB (N175_07830).
4-Amino-4-deoxychorismate => 4-Aminobenzoate. 4-Amino-4-deoxychorismate <=> 4-Aminobenzoate + Pyruvate (R05553, EC 4.1.3.38). Catalysed by 4-amino-4-deoxychorismate lyase: N175_05895.
Phylloquinone => Phylloquinol. Phylloquinone + NADH + H+ <=> Phylloquinol + NAD+ (R03816, EC 1.6.5.2). Catalysed by NAD(P)H dehydrogenase (quinone): N175_05185.
4-Methyl-5-(2-phosphooxyethyl)thiazole + 4-Amino-5-hydroxymethyl-2-methylpyrimidine diphosphate => Thiamin monophosphate. 4-Amino-5-hydroxymethyl-2-methylpyrimidine diphosphate + 4-Methyl-5-(2-phosphooxyethyl)thiazole <=> Diphosphate + Thiamin monophosphate (R03223, EC 2.5.1.3). Catalysed by thiamine-phosphate pyrophosphorylase: N175_01270.
Menaquinone => Menaquinol. Menaquinone + H+ + NADH <=> Menaquinol + NAD+ (R02964, EC 1.6.5.2). Catalysed by NAD(P)H dehydrogenase (quinone): N175_05185.
UDP-glucuronate <=> UDP-D-galacturonate (R01385, EC 5.1.3.6). Catalysed by UDP-glucuronate 4-epimerase: N175_02300.
4-Amino-5-hydroxymethyl-2-methylpyrimidine => 4-Amino-2-methyl-5-(phosphooxymethyl)pyrimidine. ATP + 4-Amino-5-hydroxymethyl-2-methylpyrimidine <=> ADP + 4-Amino-2-methyl-5-(phosphooxymethyl)pyrimidine (R03471, EC 2.7.1.49). Catalysed by hydroxymethylpyrimidine/phosphomethylpyrimidine kinase: N175_11625.
Enzyme N6-(dihydrolipoyl)lysine <=> Enzyme N6-(lipoyl)lysine. Enzyme N6-(dihydrolipoyl)lysine + NAD+ <=> Enzyme N6-(lipoyl)lysine + NADH + H+ (R07618, EC 1.8.1.4). Catalysed by dihydrolipoyl dehydrogenase: N175_02790, N175_12720.
L-Methionine => S-Adenosyl-L-methionine. Orthophosphate + Diphosphate + S-Adenosyl-L-methionine <=> ATP + L-Methionine + H2O (R00177, EC 2.5.1.6). Catalysed by S-adenosylmethionine synthetase: N175_13530.
Cob(I)alamin => Cobamide coenzyme. ATP + Cob(I)alamin <=> Triphosphate + Cobamide coenzyme (R01492, EC 2.5.1.17). Catalysed by cob(I)alamin adenosyltransferase: N175_10330.
3-(4-Hydroxyphenyl)pyruvate => Homogentisate. 3-(4-Hydroxyphenyl)pyruvate + Oxygen <=> Homogentisate + CO2 (R02521, EC 1.13.11.27). Catalysed by 4-hydroxyphenylpyruvate dioxygenase: N175_08225.
L-Cysteine => [Enzyme]-S-sulfanylcysteine. [Enzyme]-cysteine + L-Cysteine <=> [Enzyme]-S-sulfanylcysteine + L-Alanine (R07460, EC 2.8.1.7). Catalysed by cysteine desulfurase: N175_11725.

[Other genes on the map]
N175_13030: 2-amino-4-hydroxy-6-hydroxymethyldihydropteridine pyrophosphokinase [K00950; EC 2.7.6.3]
N175_12350: 2-(all-trans-polyprenyl)phenol 6-hydroxylase (prephenate) accessory factor UbiT [K24843]

[Modules complete in this genome]
Riboflavin biosynthesis, plants and bacteria, GTP => riboflavin/FMN/FAD (M00125)
Thiamine biosynthesis, prokaryotes, AIR (+ DXP/tyrosine) => TMP/TPP (M00127)
Adenine ribonucleotide biosynthesis, IMP => ADP,ATP (M00049)
De novo pyrimidine biosynthesis, glutamine (+ PRPP) => UMP (M00051)
Pyrimidine ribonucleotide biosynthesis, UMP => UDP/UTP,CDP/CTP (M00052)
C1-unit interconversion, prokaryotes (M00140)
Menaquinone biosynthesis, chorismate (+ polyprenyl-PP) => menaquinol (M00116)
Ubiquinone biosynthesis, prokaryotes, chorismate (+ polyprenyl-PP) => ubiquinol (M00117)
Glutathione biosynthesis, glutamate => glutathione (M00118)
Coenzyme A biosynthesis, pantothenate => CoA (M00120)
Heme biosynthesis, plants and bacteria, glutamate => heme (M00121)
Cobalamin biosynthesis, cobyrinate a,c-diamide => cobalamin (M00122)
Biotin biosynthesis, pimeloyl-ACP/CoA => biotin (M00123)
Pyridoxal phosphate biosynthesis, erythrose-4P => pyridoxal-P (M00124)
Lipoic acid biosynthesis, plants and bacteria, octanoyl-ACP => dihydrolipoyl-E2/H (M00881)
Ubiquinone biosynthesis, O2-independent, prokaryotes, chorismate (+ polyprenyl-PP) => ubiquinol (M00989)
